One subsystem of AGORA2 Escherichia coli D9, a genome-scale metabolic model of Escherichia coli D9, version 2.01: 11 reactions and 8 genes.

1. Acetyl Coenzyme A C-Acetyltransferase, EC 2.3.1.9
   2 Acetyl-CoA ⇌ Acetoacetyl-CoA + CoA  (cytosol)
   Genes: (SSJG_RS20450 or SSJG_RS01515) or (SSJG_RS01515 or SSJG_RS20450 or SSJG_RS11440)

2. anthranilate synthase, EC 4.1.3.27
   chorismate + L-glutamine → anthranilate + L-glutamate + H+ + Pyruvate  (cytosol)
   Genes: SSJG_RS15625 and SSJG_RS15620

3. anthranilate phosphoribosyltransferase, EC 2.4.2.18
   anthranilate + 5-Phospho-alpha-D-ribose 1-diphosphate → Diphosphate + N-(5-Phospho-D-ribosyl)anthranilate  (cytosol)
   Genes: SSJG_RS15620

4. phosphoribosylanthranilate isomerase, EC 5.3.1.24
   N-(5-Phospho-D-ribosyl)anthranilate ⇌ 1-(2-Carboxyphenylamino)-1-deoxy-D-ribulose 5-phosphate  (cytosol)
   Genes: SSJG_RS15615

5. indole-3-glycerol-phosphate synthase, EC 4.1.1.48
   1-(2-Carboxyphenylamino)-1-deoxy-D-ribulose 5-phosphate + H+ → C-(3-Indolyl)-glycerol 3-phosphate + CO2 + H2O  (cytosol)
   Genes: SSJG_RS15615

6. tryptophan synthase (indoleglycerol phosphate), EC 4.2.1.20
   C-(3-Indolyl)-glycerol 3-phosphate + L-serine → Glyceraldehyde 3-phosphate + H2O + L-tryptophan  (cytosol)
   Genes: SSJG_RS15610 and SSJG_RS15605

7. (1S,2R)-1-C-(indol-3-yl)glycerol 3-phosphate, EC 4.2.1.20
   C-(3-Indolyl)-glycerol 3-phosphate ⇌ Glyceraldehyde 3-phosphate + Indole  (cytosol)
   Genes: SSJG_RS15605 and SSJG_RS15610

8. tryptophan synthase (indole), EC 4.2.1.122, 4.2.1.20
   Indole + L-serine → H2O + L-tryptophan  (cytosol)
   Genes: SSJG_RS15605 and SSJG_RS15610

9. Tryptophan 2-monooxygenase, EC 1.13.12.3
   O2 + L-tryptophan → CO2 + H2O + Indole-3-acetamide  (cytosol)

10. Tryptophanase (L-tryptophan) irreversible
   H2O + L-tryptophan → Indole + Ammonium + Pyruvate  (cytosol)

11. anthranilate synthase 2, EC 4.1.3.27
   chorismate + Ammonium → anthranilate + H2O + H+ + Pyruvate  (cytosol)
   Genes: SSJG_RS15625 and SSJG_RS15620

Genes: SSJG_RS20450, SSJG_RS01515, SSJG_RS11440, SSJG_RS15620, SSJG_RS15625, SSJG_RS15615, SSJG_RS15610, SSJG_RS15605

Subsystem: Tryptophan metabolism